Streptomycin biosynthesis in an organism or community that the file does not name
Subsystem of gapfilled_cpd00254_c0 (C-CoMP-STC/GEM-mit1002), a genome-scale metabolic model of an organism or community that the file does not name. It holds 6 reactions and 7 genes.
The model file names no subsystems; reactions are grouped by the subsystem or pathway that their identifiers have in BiGG, VMH, KEGG or MetaCyc, so a group may be only a fragment of its pathway.

1. dTTP:alpha-D-glucose-1-phosphate thymidylyltransferase, EC 2.7.7.24
   Glucose-1-phosphate + TTP -> PPi + dTDPglucose  (cytosol)
   Genes: 3444

2. dTDPglucose 4,6-hydro-lyase, EC 4.2.1.46
   dTDPglucose -> H2O + dTDP-4-oxo-6-deoxy-D-glucose  (cytosol)
   Genes: 2737 or 3441

3. dTDP-4-dehydro-6-deoxy-D-glucose 3,5-epimerase, EC 5.1.3.13
   dTDP-4-oxo-6-deoxy-D-glucose <-> dTDP-4-oxo-L-rhamnose  (cytosol)
   Genes: 3443

4. dTDP-6-deoxy-L-mannose:NADP+ 4-oxidoreductase, EC 1.1.1.133
   NADP + dTDP-rhamnose <-> NADPH + H+ + dTDP-4-oxo-L-rhamnose  (cytosol)
   Genes: 3442

5. 1D-myo-Inositol 3-phosphate phosphohydrolase, EC 3.1.3.25
   H2O + Inositol 3-phosphate -> Phosphate + L-Inositol  (cytosol)
   Genes: 2709

6. ATP:D-glucose 6-phosphotransferase, EC 2.7.1.1, 2.7.1.2
   ATP + D-Glucose -> ADP + H+ + D-glucose-6-phosphate  (cytosol)
   Genes: 2321